Lactobacillus rhamnosus strain 893_LRHA (Tjmoutinho/Lactobacillus): Ubiquinone and other terpenoid-quinone biosynthesis
Organism: Lacticaseibacillus rhamnosus
7 reactions and 6 genes.
The model file names no subsystems; reactions are grouped by the subsystem or pathway that their identifiers have in BiGG, VMH, KEGG or MetaCyc, so a group may be only a fragment of its pathway.

reaction | equation | compartment | EC | gene rule | PMID
L-Tyrosine:2-oxoglutarate aminotransferase | 2-Oxoglutarate + L-Tyrosine ⇌ L-Glutamate + p-hydroxyphenylpyruvate | cytosol | 2.6.1.1, 2.6.1.5, 2.6.1.57 | (47715__SBML_DOTqSBML_DOT__peg_._242 or 47715__SBML_DOTqSBML_DOT__peg_._43) or (47715__SBML_DOTqSBML_DOT__peg_._1267 or 47715__SBML_DOTqSBML_DOT__peg_._366) or (47715__SBML_DOTqSBML_DOT__peg_._1631 or 47715__SBML_DOTqSBML_DOT__peg_._1927) | -
S-adenosyl-L-methionine:3-(all-trans-octaprenyl)benzene-1,2-diol 2-O-methyltransferase | S-Adenosyl-L-methionine + 2-Octaprenyl-6-hydroxyphenol → S-Adenosyl-homocysteine + H+ + 2-Octaprenyl-6-methoxyphenol | cytosol | 2.1.1.222 | - | -
rxn03397_c | S-Adenosyl-L-methionine + 2-Octaprenyl-6-methoxy-1,4-benzoquinone → S-Adenosyl-homocysteine + H+ + 2-Octaprenyl-3-methyl-6-methoxy-1,4-benzoquinone | cytosol | 2.1.1.201 | - | -
2-Octaprenyl-3-methyl-6-methoxy-1,4-benzoquinone ,NADPH2:oxygen oxidoreductase | NADPH + O2 + H+ + 2-Octaprenyl-3-methyl-6-methoxy-1,4-benzoquinone → H2O + NADP + 2-Octaprenyl-3-methyl-5-hydroxy-6-methoxy-1,4-benzoquinone | cytosol | 1.14.13.- | - | -
3-demethylubiquinone-9 3-o-methyltransferase | S-Adenosyl-L-methionine + 2-Octaprenyl-3-methyl-5-hydroxy-6-methoxy-1,4-benzoquinone → S-Adenosyl-homocysteine + H+ + Ubiquinone-8 | cytosol | 2.1.1.64 | - | -
all-trans-octaprenyl-diphosphate:4-hydroxybenzoate 3-octaprenyltransferase | 4-Hydroxybenzoate + Farnesylfarnesylgeraniol → PPi + H+ + 3-Octaprenyl-4-hydroxybenzoate | cytosol | 2.5.1.-, 2.5.1.39 | - | -
3-octaprenyl-4-hydroxybenzoate carboxy-lyase | H+ + 3-Octaprenyl-4-hydroxybenzoate → CO2 + 2-Octaprenylphenol | cytosol | 4.1.1.- | - | -

Genes: 47715__SBML_DOTqSBML_DOT__peg_._242, 47715__SBML_DOTqSBML_DOT__peg_._43, 47715__SBML_DOTqSBML_DOT__peg_._1267, 47715__SBML_DOTqSBML_DOT__peg_._366, 47715__SBML_DOTqSBML_DOT__peg_._1631, 47715__SBML_DOTqSBML_DOT__peg_._1927